De Novo Triacylglycerol Biosynthesis TG(10:0/a-13:0/i-15:0) (SMP0108778, PW109821)

Organism: Bos taurus
Category: Metabolite Pathway / Metabolic
Propagated by homology from SMP0031942

Description:
A triglyceride (TG, triacylglycerol, TAG, or triacylglyceride) is an ester derived from glycerol and three fatty acids. Triglycerides are the main constituents of body fat in humans and other animals, as well as vegetable fat. They are also present in the blood to enable the bidirectional transference of adipose fat and blood glucose from the liver, and are a major component of human skin oils (Wikipedia). De novo biosynthesis of triglycerides is also known as the phosphatidic acid pathway, and it is mainly associated with the liver and adipose tissue. All membrane-localized enzymes are coloured dark green in the image. First, dihydroxyacetone phosphate (or glycerone phosphate) from glycolysis is used by the cytosolic enzyme glycerol-3-phosphate dehydrogenase [NAD(+)] to synthesize sn-glycerol 3-phosphate. Second, the mitochondrial outer membrane enzyme glycerol-3-phosphate acyltransferase esterifies an acyl-group to the sn-1 position of sn-glycerol 3-phosphate to form 1-acyl-sn-glycerol 3-phosphate (lysophosphatidic acid or LPA). The next three steps are localized to the endoplasmic reticulum membrane. The enzyme 1-acyl-sn-glycerol-3-phosphate acyltransferase converts LPA into phosphatidic acid (1,2-diacyl-sn-glycerol 3-phosphate) by esterifying an acyl-group to the sn-2 position of the glycerol backbone. Next, magnesium-dependent phosphatidate phosphatase catalyzes the conversion of phosphatidic acid into diacylglycerol. Last, the enzyme diacylglycerol O-acyltransferase synthesizes triacylglycerol from diacylglycerol and a fatty acyl-CoA.

Steps:
1. NADH + Dihydroxyacetone phosphate + Hydrogen Ion => NAD + Glycerol 3-phosphate; catalysed by Glycerol-3-phosphate dehydrogenase [NAD(+)], cytoplasmic (GPD1)
2. Decanoyl-CoA + Glycerol 3-phosphate => Coenzyme A + LPA(10:0/0:0); catalysed by Dihydroxyacetone phosphate acyltransferase (GNPAT)
3. Transport: LPA(10:0/0:0) [Mitochondrial Outer Membrane] => LPA(10:0/0:0) [Endoplasmic Reticulum Membrane]
4. Anteisotridecanoyl-CoA + LPA(10:0/0:0) => Coenzyme A + PA(10:0/a-13:0); catalysed by 1-acyl-sn-glycerol-3-phosphate acyltransferase alpha (AGPAT1)
5. PA(10:0/a-13:0) + Water => DG(10:0/a-13:0/0:0) + Phosphate; catalysed by Lipin 1 (LPIN1)
6. Isopentadecanoyl-CoA + DG(10:0/a-13:0/0:0) => Coenzyme A + TG(10:0/a-13:0/i-15:0); catalysed by Diacylglycerol O-acyltransferase 1 (DGAT1)

Linked pathways:
Glycolysis via Dihydroxyacetone phosphate

Proteins:
Glycerol-3-phosphate dehydrogenase [NAD(+)], cytoplasmic (GPD1, Q5EA88); Dihydroxyacetone phosphate acyltransferase (GNPAT, A4IF87); Lipin 1 (LPIN1, E1BPE8); Diacylglycerol O-acyltransferase 1 (DGAT1, Q8MK44); 1-acyl-sn-glycerol-3-phosphate acyltransferase alpha (AGPAT1, Q95JH2)

Metabolites:
Anteisotridecanoyl-CoA; Coenzyme A; DG(10:0/a-13:0/0:0); Decanoyl-CoA; Dihydroxyacetone phosphate; Glycerol 3-phosphate; Hydrogen Ion; Isopentadecanoyl-CoA; LPA(10:0/0:0); NAD; NADH; PA(10:0/a-13:0); Phosphate; TG(10:0/a-13:0/i-15:0); Water

References:
PMID 8944226, PMID 16305752, PMID 11860120, PMID 19393038, PMID 11827942, PMID 12077321